Transport, extracellular in Streptococcus agalactiae STIR CD 17 (part 2 of 3)
Subsystem of AGORA2 Streptococcus agalactiae STIR CD 17, a genome-scale metabolic model of Streptococcus agalactiae STIR CD 17, version 2.01. It holds 463 reactions and 120 genes.

- meso-2,6-Diaminoheptanedioate [extracellular space] + ATP [cytosol] + Water [cytosol] -> meso-2,6-Diaminoheptanedioate [cytosol] + ADP [cytosol] + proton [cytosol] + hydrogenphosphate [cytosol]. M-diaminopimelic acid ABC transport, no gene assigned. MetaNetX MNXR1433.
- Diclofenac Acyl Glucuronide [extracellular space] -> Diclofenac Acyl Glucuronide [cytosol]. transport of D-Glucuronate Diclofenac Acyl Glucuronide, encoded by 1097670.3.46_58.peg.
- Diclofenac [cytosol] -> Diclofenac [extracellular space]. beta-glucuronidase reaction product export Diclofenac, no gene assigned.
- Di-N-Desethylamiodarone Glucuronide Conjugate (DDEA_Glc) [extracellular space] -> Di-N-Desethylamiodarone Glucuronide Conjugate (DDEA_Glc) [cytosol]. transport of D-Glucuronate Di-N-Desethylamiodarone Glucuronide Conjugate (DDEA_Glc), encoded by 1097670.3.46_58.peg.
- Di-N-Desethylamiodarone (DDEA) [cytosol] -> Di-N-Desethylamiodarone (DDEA) [extracellular space]. beta-glucuronidase reaction product export Di-N-Desethylamiodarone (DDEA), no gene assigned.
- Desmethylastemozole Glucuronide [extracellular space] -> Desmethylastemozole Glucuronide [cytosol]. transport of D-Glucuronate Desmethylastemozole Glucuronide, encoded by 1097670.3.46_58.peg.
- Desmethylastemizole [cytosol] -> Desmethylastemizole [extracellular space]. beta-glucuronidase reaction product export Desmethylastemizole, no gene assigned.
- Digoxin 16-Glucuronide [extracellular space] -> Digoxin 16-Glucuronide [cytosol]. transport of D-Glucuronate Digoxin 16-Glucuronide, encoded by 1097670.3.46_58.peg.
- Digoxin [cytosol] -> Digoxin [extracellular space]. beta-glucuronidase reaction product export Digoxin, no gene assigned.
- Deleobuvir Glucuronide [extracellular space] -> Deleobuvir Glucuronide [cytosol]. transport of D-Glucuronate Deleobuvir Glucuronide, encoded by 1097670.3.46_58.peg.
- Deleobuvir [cytosol] -> Deleobuvir [extracellular space]. beta-glucuronidase reaction product export Deleobuvir, no gene assigned.
- 5-O-Desmethyl Donepezil [cytosol] -> 5-O-Desmethyl Donepezil [extracellular space]. beta-glucuronidase reaction product export 5-O-Desmethyl Donepezil, no gene assigned.
- 6-O-Desmethyldonepezil [cytosol] -> 6-O-Desmethyldonepezil [extracellular space]. beta-glucuronidase reaction product export 6-O-Desmethyldonepezil, no gene assigned.
- Donepezil Metabolite M11 [extracellular space] -> Donepezil Metabolite M11 [cytosol]. transport of D-Glucuronate Donepezil Metabolite M11, encoded by 1097670.3.46_58.peg.
- Donepezil Metabolite M12 [extracellular space] -> Donepezil Metabolite M12 [cytosol]. transport of D-Glucuronate Donepezil Metabolite M12, encoded by 1097670.3.46_58.peg.
- Donepezil Metabolite M13 [extracellular space] -> Donepezil Metabolite M13 [cytosol]. transport of D-Glucuronate Donepezil Metabolite M13, encoded by 1097670.3.46_58.peg.
- Donepezil Metabolite M14 [extracellular space] -> Donepezil Metabolite M14 [cytosol]. transport of D-Glucuronate Donepezil Metabolite M14, encoded by 1097670.3.46_58.peg.
- Donepezil Metabolite M9 [cytosol] -> Donepezil Metabolite M9 [extracellular space]. beta-glucuronidase reaction product export Donepezil Metabolite M9, no gene assigned.
- Etravarine Dihydroxylated Glucuronide [extracellular space] -> Etravarine Dihydroxylated Glucuronide [cytosol]. transport of D-Glucuronate Etravarine Dihydroxylated Glucuronide, encoded by 1097670.3.46_58.peg.
- Etravarine Dihydroxylated (M4, M5, M6) [cytosol] -> Etravarine Dihydroxylated (M4, M5, M6) [extracellular space]. beta-glucuronidase reaction product export Etravarine Dihydroxylated (M4  M5  M6), no gene assigned.
- Dihydroxyvoriconazole Glucuronide [extracellular space] -> Dihydroxyvoriconazole Glucuronide [cytosol]. transport of D-Glucuronate Dihydroxyvoriconazole Glucuronide, encoded by 1097670.3.46_58.peg.
- Dihydroxyvoriconazole [cytosol] -> Dihydroxyvoriconazole [extracellular space]. beta-glucuronidase reaction product export Dihydroxyvoriconazole, no gene assigned.
- ATP [cytosol] + 2-deoxy-D-ribose [extracellular space] + Water [cytosol] -> ADP [cytosol] + 2-deoxy-D-ribose [cytosol] + proton [cytosol] + hydrogenphosphate [cytosol]. Deoxyribose transport via ABC system, encoded by unknown gene and M3M_RS15075 and M3M_RS15080 and M3M_RS15070. MetaNetX MNXR53371.
- Dextrorphan O-Glucuronide [extracellular space] -> Dextrorphan O-Glucuronide [cytosol]. transport of D-Glucuronate Dextrorphan O-Glucuronide, encoded by 1097670.3.46_58.peg.
- Dextrorphan [cytosol] -> Dextrorphan [extracellular space]. beta-glucuronidase reaction product export Dextrorphan, no gene assigned.
- proton [extracellular space] + D-lactate [extracellular space] <-> proton [cytosol] + D-lactate [cytosol]. D-Lactate Transport via Proton Symport, no gene assigned. MetaNetX MNXR97838.
- Efavirenz Glucuronide [extracellular space] -> Efavirenz Glucuronide [cytosol]. transport of D-Glucuronate Efavirenz Glucuronide, encoded by 1097670.3.46_58.peg.
- Efavirenz [cytosol] -> Efavirenz [extracellular space]. beta-glucuronidase reaction product export Efavirenz, no gene assigned.
- Eltrombopag Glucuronide (M2) [extracellular space] -> Eltrombopag Glucuronide (M2) [cytosol]. transport of D-Glucuronate Eltrombopag Glucuronide (M2), encoded by 1097670.3.46_58.peg.
- Eltrombopag M3 (Glucuronide Conjugate) [extracellular space] -> Eltrombopag M3 (Glucuronide Conjugate) [cytosol]. transport of D-Glucuronate Eltrombopag M3 (Glucuronide Conjugate), encoded by 1097670.3.46_58.peg.
- Eltrombopag M4 (Glucuronide Conjugate) [extracellular space] -> Eltrombopag M4 (Glucuronide Conjugate) [cytosol]. transport of D-Glucuronate Eltrombopag M4 (Glucuronide Conjugate), encoded by 1097670.3.46_58.peg.
- Eltrombopag [cytosol] -> Eltrombopag [extracellular space]. beta-glucuronidase reaction product export Eltrombopag, no gene assigned.
- Estradiol c [cytosol] -> Estradiol c [extracellular space]. beta-glucuronidase reaction product export estradiol, no gene assigned.
- 17beta-estradiol 3-glucosiduronic acid [extracellular space] -> 17beta-estradiol 3-glucosiduronic acid [cytosol]. Transport of estradiol-17-glucuronide, encoded by 1097670.3.46_58.peg.
- Estriol c [cytosol] -> Estriol c [extracellular space]. beta-glucuronidase reaction product export estriol, no gene assigned.
- Estrone cytosol [cytosol] -> Estrone cytosol [extracellular space]. beta-glucuronidase reaction product export estrone, no gene assigned.
- estrone 3-glucosiduronic acid [extracellular space] -> estrone 3-glucosiduronic acid [cytosol]. Transport of Estrone-3-glucuronide, encoded by 1097670.3.46_58.peg.
- Ethanol [extracellular space] + proton [extracellular space] <-> Ethanol [cytosol] + proton [cytosol]. ethanol reversible transport via proton symport, no gene assigned.
- Ezetimibe Glucuronide [extracellular space] -> Ezetimibe Glucuronide [cytosol]. transport of D-Glucuronate Ezetimibe Glucuronide, encoded by 1097670.3.46_58.peg.
- Ezetimibe [cytosol] -> Ezetimibe [extracellular space]. beta-glucuronidase reaction product export Ezetimibe, no gene assigned.
- ATP [cytosol] + Fe2+ [extracellular space] + Water [cytosol] -> ADP [cytosol] + Fe2+ [cytosol] + proton [cytosol] + hydrogenphosphate [cytosol]. iron (II) transport via ABC system, no gene assigned. MetaNetX MNXR2211.
- ATP [cytosol] + Fe3+ [extracellular space] + Water [cytosol] -> ADP [cytosol] + Fe3+ [cytosol] + proton [cytosol] + hydrogenphosphate [cytosol]. iron (III) transport via ABC system (EC 3.6.3.30), no gene assigned. MetaNetX MNXR2227.
- ATP [cytosol] + Ferrichrome [extracellular space] + Water [cytosol] -> ADP [cytosol] + Ferrichrome [cytosol] + proton [cytosol] + hydrogenphosphate [cytosol]. Ferrichrome transport via ABC module, encoded by (M3M_RS17860 and unknown genes and (M3M_RS17870 or M3M_RS12940)). MetaNetX MNXR2233.
- ATP [cytosol] + 2 Citrate [extracellular space] + Fe3+ [extracellular space] + Water [cytosol] -> ADP [cytosol] + 2 Citrate [cytosol] + Fe3+ [cytosol] + proton [cytosol] + hydrogenphosphate [cytosol]. iron (III) dicitrate transport via ABC system, encoded by M3M_RS17875. MetaNetX MNXR2236.
- ATP [cytosol] + Folate [cytosol] + Water [cytosol] -> ADP [cytosol] + Folate [extracellular space] + proton [cytosol] + hydrogenphosphate [cytosol]. Folate Transport by ABCa11, encoded by 1097670.3.1476_27.peg or 1097670.3.1477_27.peg or 1097670.3.1478_26.peg.
- Formate [extracellular space] <-> Formate [cytosol]. formate transport via diffusion, no gene assigned.
- D-Fructose [extracellular space] + Phosphoenolpyruvate [cytosol] -> D-Fructose 1-phosphate [cytosol] + Pyruvate [cytosol]. D-fructose transport via PEP:Pyr PTS, encoded by M3M_RS13190 and unknown gene and M3M_RS18560 and M3M_RS13190 and M3M_RS13190. MetaNetX MNXR82881.
- fluvstatin-glucuronide [extracellular space] -> fluvstatin-glucuronide [cytosol]. transport of D-Glucuronate fluvstatin-glucuronide, encoded by 1097670.3.46_58.peg.
- des-isopropyl-dihydro-fluvastatin-tetranor-glucuronide [extracellular space] -> des-isopropyl-dihydro-fluvastatin-tetranor-glucuronide [cytosol]. transport of D-Glucuronate des-isopropyl-dihydro-fluvastatin-tetranor-glucuronide, encoded by 1097670.3.46_58.peg.
- des-isopropyl-dihydro-fluvastatin-tetranor [cytosol] -> des-isopropyl-dihydro-fluvastatin-tetranor [extracellular space]. beta-glucuronidase reaction product export des-isopropyl-dihydro-fluvastatin-tetranor, no gene assigned.
- fluvastatin [cytosol] -> fluvastatin [extracellular space]. beta-glucuronidase reaction product export fluvastatin, no gene assigned.
- galactitol [extracellular space] + Phosphoenolpyruvate [cytosol] -> Galactitol 1-phosphate [cytosol] + Pyruvate [cytosol]. Galactitol transport via PEP:Pyr PTS, encoded by M3M_RS11840 and (M3M_RS11835 or M3M_RS11850 or M3M_RS12385) and (M3M_RS11855 or M3M_RS11830) and M3M_RS18560 and unknown gene. MetaNetX MNXR2532.
- ATP [cytosol] + D-Galactose [extracellular space] + Water [cytosol] -> ADP [cytosol] + D-Galactose [cytosol] + proton [cytosol] + hydrogenphosphate [cytosol]. D-galactose transport via ABC system (EC 3.6.3.17), no gene assigned. MetaNetX MNXR50923.
- D-Glucosamine [extracellular space] + Phosphoenolpyruvate [cytosol] -> D-Glucosamine 6-phosphate [cytosol] + Pyruvate [cytosol]. D-glucosamine transport via PEP:Pyr PTS, encoded by unknown gene and M3M_RS18560. MetaNetX MNXR2545.
- ATP [cytosol] + gamma-butyrobetaine [extracellular space] + Water [cytosol] -> ADP [cytosol] + gamma-butyrobetaine [cytosol] + proton [cytosol] + hydrogenphosphate [cytosol]. gbbtn[c] ABC transport, encoded by M3M_RS12420 and M3M_RS12425 and M3M_RS12425. MetaNetX MNXR93926.
- glycolaldehyde [extracellular space] <-> glycolaldehyde [cytosol]. Glycoaldehydye reversible transport, no gene assigned. MetaNetX MNXR2566.
- glucuronide-conjugate of 3-methoxy-acetaminophen [extracellular space] -> glucuronide-conjugate of 3-methoxy-acetaminophen [cytosol]. transport of D-Glucuronate glucuronide-conjugate of 3-methoxy-acetaminophen, encoded by 1097670.3.46_58.peg.
- D-glucuronate [extracellular space] + proton [extracellular space] <-> D-glucuronate [cytosol] + proton [cytosol]. glucuronate transport in via proton symport, no gene assigned. MetaNetX MNXR2684.
- ATP [cytosol] + D-glucose [extracellular space] + Water [cytosol] -> ADP [cytosol] + D-glucose [cytosol] + proton [cytosol] + hydrogenphosphate [cytosol]. D-glucose transport via ABC system (EC 3.6.3.17), encoded by unknown genes and M3M_RS11810) or M3M_RS12050. MetaNetX MNXR93922.
- D-glucose [extracellular space] + Phosphoenolpyruvate [cytosol] -> D-Glucose 6-phosphate [cytosol] + Pyruvate [cytosol]. D-glucose transport via PEP:Pyr PTS, encoded by unknown genes and M3M_RS18560) or (M3M_RS16055 and M3M_RS16055). MetaNetX MNXR93928.
- Galantamine Glucuronide [extracellular space] -> Galantamine Glucuronide [cytosol]. transport of D-Glucuronate Galantamine Glucuronide, encoded by 1097670.3.46_58.peg.
- Galantamine [cytosol] -> Galantamine [extracellular space]. beta-glucuronidase reaction product export Galantamine, no gene assigned.
- L-glutamate [extracellular space] + proton [extracellular space] <-> L-glutamate [cytosol] + proton [cytosol]. L-glutamate transport via proton symport, reversible, no gene assigned. MetaNetX MNXR31615.
- ATP [cytosol] + Glycyl-L-asparagine [extracellular space] + Water [cytosol] -> ADP [cytosol] + Glycyl-L-asparagine [cytosol] + proton [cytosol] + hydrogenphosphate [cytosol]. Glycyl-L-asparagine transport via ABC system, encoded by M3M_RS15250 or M3M_RS15275 or (M3M_RS15245 or M3M_RS15280) or M3M_RS15230. MetaNetX MNXR66738.
- ATP [cytosol] + Glycyl-L-aspartate [extracellular space] + Water [cytosol] -> ADP [cytosol] + Glycyl-L-aspartate [cytosol] + proton [cytosol] + hydrogenphosphate [cytosol]. Glycyl-L-aspartate transport via ABC system, encoded by M3M_RS15250 or M3M_RS15275 or (M3M_RS15280 or M3M_RS15245) or M3M_RS15230. MetaNetX MNXR66732.
- ATP [cytosol] + glycine betaine [extracellular space] + Water [cytosol] -> ADP [cytosol] + glycine betaine [cytosol] + proton [cytosol] + hydrogenphosphate [cytosol]. Glycine betaine transport via ABC system, encoded by (M3M_RS12425 and M3M_RS12420 and M3M_RS12425) or M3M_RS0110670 or M3M_RS12420. MetaNetX MNXR2744.
- glycine betaine [extracellular space] + proton [extracellular space] <-> glycine betaine [cytosol] + proton [cytosol]. Glycine betaine transport via proton symport, reversible, encoded by M3M_RS14565. MetaNetX MNXR2745.
- ATP [cytosol] + Gly-Cys [extracellular space] + Water [cytosol] -> ADP [cytosol] + Gly-Cys [cytosol] + proton [cytosol] + hydrogenphosphate [cytosol]. Gly-Cys ABC transporter, encoded by M3M_RS15250 or M3M_RS15275 or (M3M_RS15245 or M3M_RS15280) or M3M_RS15230. MetaNetX MNXR29608.
- Glycerol [cytosol] <-> Glycerol [extracellular space]. Glycerol Transport via Channel, encoded by M3M_RS19110 or M3M_RS14240. MetaNetX MNXR100343.
- ATP [cytosol] + Glycyl-L-glutamine [extracellular space] + Water [cytosol] -> ADP [cytosol] + Glycyl-L-glutamine [cytosol] + proton [cytosol] + hydrogenphosphate [cytosol]. Glycyl-L-glutamine transport via ABC system, encoded by M3M_RS15250 or M3M_RS15275 or (M3M_RS15245 or M3M_RS15280) or M3M_RS15230. MetaNetX MNXR66739.
- ATP [cytosol] + Glycyl-L-glutamate [extracellular space] + Water [cytosol] -> ADP [cytosol] + Glycyl-L-glutamate [cytosol] + proton [cytosol] + hydrogenphosphate [cytosol]. Glycyl-L-glutamate transport via ABC system, encoded by M3M_RS15250 or M3M_RS15275 or (M3M_RS15245 or M3M_RS15280) or M3M_RS15230. MetaNetX MNXR66729.
- Glycylleucine [extracellular space] + proton [extracellular space] -> Glycylleucine [cytosol] + proton [cytosol]. Transport of Glycylleucine by the Apical Pept1 Amino Acid Transporters, encoded by M3M_RS15250 or M3M_RS15275 or (M3M_RS15280 or M3M_RS15245) or M3M_RS15230. MetaNetX MNXR100350.
- ATP [cytosol] + Glycyl-L-methionine [extracellular space] + Water [cytosol] -> ADP [cytosol] + Glycyl-L-methionine [cytosol] + proton [cytosol] + hydrogenphosphate [cytosol]. Glycyl-L-methionine transport via ABC system, encoded by M3M_RS15250 or M3M_RS15275 or (M3M_RS15280 or M3M_RS15245) or M3M_RS15230. MetaNetX MNXR66730.
- ATP [cytosol] + Glycylphenylalanine [extracellular space] + Water [cytosol] -> ADP [cytosol] + Glycylphenylalanine [cytosol] + proton [cytosol] + hydrogenphosphate [cytosol]. Glycyl-L-phenylalanine transport via ABC system, encoded by M3M_RS15250 or M3M_RS15275 or (M3M_RS15280 or M3M_RS15245) or M3M_RS15230. MetaNetX MNXR29610.
- ATP [cytosol] + Glycylproline [extracellular space] + Water [cytosol] -> ADP [cytosol] + Glycylproline [cytosol] + proton [cytosol] + hydrogenphosphate [cytosol]. Glycyl-L-proline transport via ABC system, encoded by M3M_RS15250 or M3M_RS15275 or (M3M_RS15280 or M3M_RS15245) or M3M_RS15230. MetaNetX MNXR27780.
- ATP [cytosol] + Glycyl-L-tyrosine [extracellular space] + Water [cytosol] -> ADP [cytosol] + Glycyl-L-tyrosine [cytosol] + proton [cytosol] + hydrogenphosphate [cytosol]. Glycyl-L-tyrosine transport via ABC system, encoded by M3M_RS15250 or M3M_RS15275 or (M3M_RS15280 or M3M_RS15245) or M3M_RS15230. MetaNetX MNXR29611.
- Gemfibrozil 1-O-Beta-Glucuronide [extracellular space] -> Gemfibrozil 1-O-Beta-Glucuronide [cytosol]. transport of D-Glucuronate Gemfibrozil 1-O-Beta-Glucuronide, encoded by 1097670.3.46_58.peg.
- M3 Glucuronide [extracellular space] -> M3 Glucuronide [cytosol]. transport of D-Glucuronate M3 Glucuronide, encoded by 1097670.3.46_58.peg.
- Gemfibrozil M3 (Benzoic Acid Metabolite) [cytosol] -> Gemfibrozil M3 (Benzoic Acid Metabolite) [extracellular space]. beta-glucuronidase reaction product export Gemfibrozil M3 (Benzoic Acid Metabolite), no gene assigned.
- M2 Glucuronide [extracellular space] -> M2 Glucuronide [cytosol]. transport of D-Glucuronate M2 Glucuronide, encoded by 1097670.3.46_58.peg.
- Gemfibrozil M2 (Benzyl Alcohol Metabolite) [cytosol] -> Gemfibrozil M2 (Benzyl Alcohol Metabolite) [extracellular space]. beta-glucuronidase reaction product export Gemfibrozil M2 (Benzyl Alcohol Metabolite), no gene assigned.
- M1 Glucuronide [extracellular space] -> M1 Glucuronide [cytosol]. transport of D-Glucuronate M1 Glucuronide, encoded by 1097670.3.46_58.peg.
- Gemfibrozil M1 (4-Ring Hydroxylated Metabolite) [cytosol] -> Gemfibrozil M1 (4-Ring Hydroxylated Metabolite) [extracellular space]. beta-glucuronidase reaction product export Gemfibrozil M1 (4-Ring Hydroxylated Metabolite), no gene assigned.
- Gemfibrozil [cytosol] -> Gemfibrozil [extracellular space]. beta-glucuronidase reaction product export Gemfibrozil, no gene assigned.
- glucuronide-thiomethyl-acetaminophen conjugate [extracellular space] -> glucuronide-thiomethyl-acetaminophen conjugate [cytosol]. transport of D-Glucuronate glucuronide-thiomethyl-acetaminophen conjugate, encoded by 1097670.3.46_58.peg.
- Water [extracellular space] <-> Water [cytosol]. H2O Transport via Diffusion, no gene assigned. MetaNetX MNXR98641.
- ATP [cytosol] + Water [cytosol] + Protoheme [extracellular space] -> ADP [cytosol] + proton [cytosol] + Protoheme [cytosol] + hydrogenphosphate [cytosol]. Heme transport via ABC system (EC 3.6.3.41), no gene assigned. MetaNetX MNXR76153.
- L-histidine [cytosol] <-> L-histidine [extracellular space]. Transport of L-Histidine by Y+ Transporter, encoded by 1097670.3.1001_16.peg.
- 4-Amino-5-hydroxymethyl-2-methylpyrimidine [extracellular space] + ATP [cytosol] + Water [cytosol] -> 4-Amino-5-hydroxymethyl-2-methylpyrimidine [cytosol] + ADP [cytosol] + proton [cytosol] + hydrogenphosphate [cytosol]. Hydroxymethylpyrimidine transport via ABC, encoded by 1097670.3.629_26.peg or 1097670.3.630_29.peg or 1097670.3.631_28.peg.
- Hesperetin 3,7-Diglucuronide [extracellular space] -> Hesperetin 3,7-Diglucuronide [cytosol]. transport of D-Glucuronate Hesperetin 3 7-Diglucuronide, encoded by 1097670.3.46_58.peg.
- Hesperetin 3-O-Glucuronide 7-Sulfate [extracellular space] -> Hesperetin 3-O-Glucuronide 7-Sulfate [cytosol]. transport of D-Glucuronate Hesperetin 3-O-Glucuronide 7-Sulfate, encoded by 1097670.3.46_58.peg.
- Hesperetin 3-O-Sulfate [cytosol] -> Hesperetin 3-O-Sulfate [extracellular space]. beta-glucuronidase reaction product export Hesperetin 3-O-Sulfate, no gene assigned.
- Hesperetin 7-O-Glucuronide 3-Sulfate [extracellular space] -> Hesperetin 7-O-Glucuronide 3-Sulfate [cytosol]. transport of D-Glucuronate Hesperetin 7-O-Glucuronide 3-Sulfate, encoded by 1097670.3.46_58.peg.
- Hesperetin 7-O-Sulfate [cytosol] -> Hesperetin 7-O-Sulfate [extracellular space]. beta-glucuronidase reaction product export Hesperetin 7-O-Sulfate, no gene assigned.
- Hesperetin [cytosol] -> Hesperetin [extracellular space]. beta-glucuronidase reaction product export Hesperetin, no gene assigned.
- ibuprofen acyl glucuronide [extracellular space] -> ibuprofen acyl glucuronide [cytosol]. transport of D-Glucuronate ibuprofen acyl glucuronide, encoded by 1097670.3.46_58.peg.
- ibuprofen-S [cytosol] -> ibuprofen-S [extracellular space]. beta-glucuronidase reaction product export ibuprofen-S, no gene assigned.
- ATP [cytosol] + Water [cytosol] + L-isoleucine [extracellular space] -> ADP [cytosol] + proton [cytosol] + L-isoleucine [cytosol] + hydrogenphosphate [cytosol]. L-isoleucine transport via ABC system, encoded by 1097670.3.1431_24.peg or 1097670.3.1432_25.peg or 1097670.3.1433_26.peg. MetaNetX MNXR3094.
- proton [extracellular space] + L-isoleucine [extracellular space] <-> proton [cytosol] + L-isoleucine [cytosol]. L-isoleucine reversible transport via proton symport, encoded by M3M_RS14310. MetaNetX MNXR3095.
- L-isoleucine [extracellular space] + Sodium [extracellular space] -> L-isoleucine [cytosol] + Sodium [cytosol]. Transport of L-Isoleucine  via Sodium Symport, encoded by 1097670.3.1410_27.peg or 1097670.3.1411_27.peg or 1097670.3.768_27.peg. MetaNetX MNXR100823.
- Indomethacin Glucuronide [extracellular space] -> Indomethacin Glucuronide [cytosol]. transport of D-Glucuronate Indomethacin Glucuronide, encoded by 1097670.3.46_58.peg.
- Indomethacin [cytosol] -> Indomethacin [extracellular space]. beta-glucuronidase reaction product export Indomethacin, no gene assigned.
- Indanyl Glucuronide M1 [extracellular space] -> Indanyl Glucuronide M1 [cytosol]. transport of D-Glucuronate Indanyl Glucuronide M1, encoded by 1097670.3.46_58.peg.
- Indinavir [cytosol] -> Indinavir [extracellular space]. beta-glucuronidase reaction product export Indinavir, no gene assigned.
- Isosorbide 5-Mononitrate 2-Beta-D-Glucuronide [extracellular space] -> Isosorbide 5-Mononitrate 2-Beta-D-Glucuronide [cytosol]. transport of D-Glucuronate Isosorbide 5-Mononitrate 2-Beta-D-Glucuronide, encoded by 1097670.3.46_58.peg.
- Isosorbide 5-Mononitrate [cytosol] -> Isosorbide 5-Mononitrate [extracellular space]. beta-glucuronidase reaction product export Isosorbide 5-Mononitrate, no gene assigned.
- Ketoprofen Glucuronide [extracellular space] -> Ketoprofen Glucuronide [cytosol]. transport of D-Glucuronate Ketoprofen Glucuronide, encoded by 1097670.3.46_58.peg.
- Ketoprofen (2-(3-Benzoylphenyl)Propionic Acid) [cytosol] -> Ketoprofen (2-(3-Benzoylphenyl)Propionic Acid) [extracellular space]. beta-glucuronidase reaction product export Ketoprofen (2-(3-Benzoylphenyl)Propionic Acid), no gene assigned.
- ATP [cytosol] + Water [cytosol] + L-leucine [extracellular space] -> ADP [cytosol] + proton [cytosol] + L-leucine [cytosol] + hydrogenphosphate [cytosol]. L-leucine transport via ABC system, encoded by 1097670.3.1431_24.peg or 1097670.3.1432_25.peg or 1097670.3.1433_26.peg. MetaNetX MNXR3222.
- proton [extracellular space] + L-leucine [extracellular space] <-> proton [cytosol] + L-leucine [cytosol]. L-leucine reversible transport via proton symport, encoded by M3M_RS14310. MetaNetX MNXR3223.
- L-leucine [extracellular space] + Sodium [extracellular space] -> L-leucine [cytosol] + Sodium [cytosol]. Transport of L-Leucine via Sodium Symport, encoded by 1097670.3.1410_27.peg or 1097670.3.1411_27.peg or 1097670.3.768_27.peg. MetaNetX MNXR101056.
- Losartan-E3174/ losartan-M6 [cytosol] -> Losartan-E3174/ losartan-M6 [extracellular space]. beta-glucuronidase reaction product export Losartan-E3174/ losartan-M6, no gene assigned.
- Losartan-N1-glucuronide [extracellular space] -> Losartan-N1-glucuronide [cytosol]. transport of D-Glucuronate Losartan-N1-glucuronide, encoded by 1097670.3.46_58.peg.
- Losartan-M4 (glucuronide derivative) [extracellular space] -> Losartan-M4 (glucuronide derivative) [cytosol]. transport of D-Glucuronate Losartan-M4 (glucuronide derivative), encoded by 1097670.3.46_58.peg.
- Losartan-N2-glucuronide / Losartan-M7 [extracellular space] -> Losartan-N2-glucuronide / Losartan-M7 [cytosol]. transport of D-Glucuronate Losartan-N2-glucuronide / Losartan-M7, encoded by 1097670.3.46_58.peg.
- Losartan [cytosol] -> Losartan [extracellular space]. beta-glucuronidase reaction product export Losartan, no gene assigned.
- proton [extracellular space] + L-lysine [extracellular space] <-> proton [cytosol] + L-lysine [cytosol]. L-lysine reversible transport via proton symport, encoded by 1097670.3.948_25.peg. MetaNetX MNXR3355.
- proton [extracellular space] + L-lactate [extracellular space] <-> proton [cytosol] + L-lactate [cytosol]. L-Lactate Reversible Transport via Proton Symport, no gene assigned. MetaNetX MNXR101277.
- ATP [cytosol] + Water [cytosol] + Maltohexaose [extracellular space] -> ADP [cytosol] + proton [cytosol] + Maltohexaose [cytosol] + hydrogenphosphate [cytosol]. maltohexaose transport via ABC system, encoded by M3M_RS16675 or M3M_RS16680 or M3M_RS16670. MetaNetX MNXR55687.
- ATP [cytosol] + Water [cytosol] + maltotriose [extracellular space] -> ADP [cytosol] + proton [cytosol] + maltotriose [cytosol] + hydrogenphosphate [cytosol]. Maltotriose transport via ABC system (EC 3.6.3), encoded by unknown gene and M3M_RS16675 and M3M_RS16670 and M3M_RS16680. MetaNetX MNXR55689.
- ATP [cytosol] + Water [cytosol] + Maltose [extracellular space] -> ADP [cytosol] + proton [cytosol] + Maltose [cytosol] + hydrogenphosphate [cytosol]. maltose transport via ABC system (EC 3.6.3.19), encoded by unknown genes and M3M_RS11810) or M3M_RS12050 or (M3M_RS16675 and M3M_RS16670 and M3M_RS16680). MetaNetX MNXR3403.
- Maltose [extracellular space] + Phosphoenolpyruvate [cytosol] -> Maltose 6-phosphate [cytosol] + Pyruvate [cytosol]. maltose transport via PEP:Pyr PTS, encoded by M3M_RS16055 and unknown gene and M3M_RS18560 and M3M_RS16055. MetaNetX MNXR3404.
- ATP [cytosol] + Water [cytosol] + mannotriose (beta-1,4) [extracellular space] -> ADP [cytosol] + proton [cytosol] + mannotriose (beta-1,4) [cytosol] + hydrogenphosphate [cytosol]. mannotriose transport via ABC transporter, no gene assigned.
- D-Mannose [extracellular space] + Phosphoenolpyruvate [cytosol] -> D-Mannose 6-phosphate [cytosol] + Pyruvate [cytosol]. D-mannose transport via PEP:Pyr PTS, encoded by (M3M_RS18795 or M3M_RS16115) or (M3M_RS18800 and M3M_RS18805 and unknown gene and M3M_RS18560 and M3M_RS18805). MetaNetX MNXR3429.
- D-Mannose [extracellular space] + Sodium [extracellular space] <-> D-Mannose [cytosol] + Sodium [cytosol]. D-Mannose Transport via Sodium Symport, no gene assigned. MetaNetX MNXR101404.
- Midazolam-Glucuronide [extracellular space] -> Midazolam-Glucuronide [cytosol]. transport of D-Glucuronate Midazolam-glucuronide, encoded by 1097670.3.46_58.peg.
- Midazolam Glucuronide [extracellular space] -> Midazolam Glucuronide [cytosol]. transport of D-Glucuronate Midazolam Glucuronide, encoded by 1097670.3.46_58.peg.
- Midazolam [cytosol] -> Midazolam [extracellular space]. beta-glucuronidase reaction product export Midazolam, no gene assigned.
- ATP [cytosol] + Water [cytosol] + L-methionyl-L-alanine [extracellular space] -> ADP [cytosol] + proton [cytosol] + L-methionyl-L-alanine [cytosol] + hydrogenphosphate [cytosol]. L-methionyl-L-alanine transport via ABC system, encoded by M3M_RS15250 or M3M_RS15275 or (M3M_RS15280 or M3M_RS15245) or M3M_RS15230. MetaNetX MNXR79907.
- ATP [cytosol] + Water [cytosol] + D-Methionine [extracellular space] -> ADP [cytosol] + proton [cytosol] + D-Methionine [cytosol] + hydrogenphosphate [cytosol]. D-methionine transport via ABC system, encoded by (M3M_RS16360 or M3M_RS16775 or M3M_RS14285) and (M3M_RS14300 or M3M_RS16355) and unknown gene. MetaNetX MNXR3489.
- ATP [cytosol] + Water [cytosol] + L-Methionine Sulfoxide [extracellular space] -> ADP [cytosol] + proton [cytosol] + L-Methionine Sulfoxide [cytosol] + hydrogenphosphate [cytosol]. L-methionine S-oxide transport via ABC system, encoded by unknown gene and (M3M_RS16355 or M3M_RS14300) and (M3M_RS16360 or M3M_RS16775 or M3M_RS14285). MetaNetX MNXR3496.
- ATP [cytosol] + Water [cytosol] + L-methionine-R-sulfoxide [extracellular space] -> ADP [cytosol] + proton [cytosol] + L-methionine-R-sulfoxide [cytosol] + hydrogenphosphate [cytosol]. L-methionine R-oxide transport via ABC system, encoded by unknown gene and (M3M_RS16355 or M3M_RS14300) and (M3M_RS14285 or M3M_RS16775 or M3M_RS16360). MetaNetX MNXR27805.
- ATP [cytosol] + Water [cytosol] + L-methionine [extracellular space] -> ADP [cytosol] + proton [cytosol] + L-methionine [cytosol] + hydrogenphosphate [cytosol]. L-methionine transport via ABC system, encoded by 1097670.3.1208_23.peg or 1097670.3.1209_24.peg or 1097670.3.1210_25.peg or 1097670.3.1297_25.peg or 1097670.3.1601_23.peg or 1097670.3.1809_23.peg or 1097670.3.1845_23.peg or 1097670.3.765_23.peg or 1097670.3.770_26.peg or 1097670.3.771_27.peg or 1097670.3.772_27.peg or 1097670.3.773_28.peg or 1097670.3.774_28.peg. MetaNetX MNXR3503.
- proton [extracellular space] + L-methionine [extracellular space] <-> proton [cytosol] + L-methionine [cytosol]. L-methionine reversible transport via proton symport, no gene assigned.
- Misonidazole Glucuronide [extracellular space] -> Misonidazole Glucuronide [cytosol]. transport of D-Glucuronate Misonidazole Glucuronide, encoded by 1097670.3.46_58.peg.
- Misonidazole [cytosol] -> Misonidazole [extracellular space]. beta-glucuronidase reaction product export Misonidazole, no gene assigned.
- Menaquinone 7 [extracellular space] -> Menaquinone 7 [cytosol]. Menaquinone secretion (menaquinone 7), no gene assigned. MetaNetX MNXR80882.
- D-Mannitol [extracellular space] + Phosphoenolpyruvate [cytosol] -> D-Mannitol 1-phosphate [cytosol] + Pyruvate [cytosol]. mannitol transport via PEP:Pyr PTS, encoded by M3M_RS18560 and unknown genes. MetaNetX MNXR38088.
- ATP [cytosol] + Water [cytosol] + Mn2+ [extracellular space] -> ADP [cytosol] + proton [cytosol] + Mn2+ [cytosol] + hydrogenphosphate [cytosol]. manganese transport via ABC system (EC 3.6.3.35), encoded by M3M_RS17185 and unknown gene and M3M_RS17190 and M3M_RS17195. MetaNetX MNXR19986.
- proton [extracellular space] + Mn2+ [extracellular space] -> proton [cytosol] + Mn2+ [cytosol]. manganese transport in via proton symport, encoded by M3M_RS16215. MetaNetX MNXR69476.
- Morphine 3-Glucuronide [extracellular space] -> Morphine 3-Glucuronide [cytosol]. transport of D-Glucuronate Morphine 3-Glucuronide, encoded by 1097670.3.46_58.peg.
- Morphine 6-Glucuronide [extracellular space] -> Morphine 6-Glucuronide [cytosol]. transport of D-Glucuronate Morphine 6-Glucuronide, encoded by 1097670.3.46_58.peg.
- Morphine [cytosol] -> Morphine [extracellular space]. beta-glucuronidase reaction product export Morphine, no gene assigned.
- Metronidazole Beta-D-Glucuronide [extracellular space] -> Metronidazole Beta-D-Glucuronide [cytosol]. transport of D-Glucuronate Metronidazole Beta-D-Glucuronide, encoded by 1097670.3.46_58.peg.
- Metronidazole [cytosol] -> Metronidazole [extracellular space]. beta-glucuronidase reaction product export Metronidazole, no gene assigned.
- ATP [cytosol] + Water [cytosol] + Nicotinate [extracellular space] -> ADP [cytosol] + proton [cytosol] + Nicotinate [cytosol] + hydrogenphosphate [cytosol]. Nicotinic acid transport in via ABC transporter, encoded by 1097670.3.801.peg.